Methane metabolism - Chlamydia psittaci Mat116
KEGG pathway cpsa00680
Organism: Chlamydia psittaci Mat116 (Prokaryotes > Bacteria > Chlamydiota > Chlamydia)
Projected from a reference pathway through KEGG orthologs, so not all of it need apply to this organism.
Class: Metabolism > Energy metabolism

Methane is metabolized principally by methanotrophs and methanogens in the global carbon cycle. Methanotrophs consume methane as the only source of carbon, while methanogens produce methane as a metabolic byproduct. Methylotrophs, which are microorganisms that can obtain energy for growth by oxidizing one-carbon compounds, such as methanol and methane, are situated between methanotrophs and methanogens. Methanogens can obtain energy for growth by converting a limited number of substrates to methane under anaerobic conditions. Three types of methanogenic pathways are known: CO2 to methane, methanol to methane, and acetate to methane. Methanogens use 2-mercaptoethanesulfonate (CoM; coenzyme M) as the terminal methyl carrier in methanogenesis and have four enzymes for CoM biosynthesis. Coenzyme B-Coenzyme M heterodisulfide reductase (Hdr), requiring for the final reaction steps of methanogenic pathway, is divided into two types: cytoplasmic HdrABC in most methanogens and membrane-bound HdrED in Methanosarcina species. In methanotrophs and methyltrophs methane is oxidized to form formaldehyde, which is at the diverging point for further oxidation to CO2 for energy source and assimilation for biosynthesis. There are three pathways that convert formaldehyde to C2 or C3 compounds: serine pathway, ribulose monophosphate pathway, and xylulose monophosphate pathway. The first two pathways are found in prokaryotes and the third is found in yeast. As a special case of methylotrophs, various amines can be used as carbon sources in trimethylamine metabolism.

## Reactions
* Glycine => L-Serine. 5,10-Methylenetetrahydrofolate + Glycine + H2O <=> Tetrahydrofolate + L-Serine (R00945, EC 2.1.2.1). Catalysed by glycine hydroxymethyltransferase: AO9_01205.
* 2-Phospho-D-glycerate <=> Phosphoenolpyruvate. 2-Phospho-D-glycerate <=> Phosphoenolpyruvate + H2O (R00658, EC 4.2.1.11). Catalysed by enolase 1/2/3: eno (AO9_04950).
* Oxaloacetate => (S)-Malate. (S)-Malate + NAD+ <=> Oxaloacetate + NADH + H+ (R00342, EC 1.1.1.37). Catalysed by malate dehydrogenase: AO9_03765.
* (2R)-3-Sulfolactate => 3-Sulfopyruvate. (2R)-3-Sulfolactate + NAD+ <=> 3-Sulfopyruvate + NADH + H+ (R07136, EC 1.1.1.37). Catalysed by malate dehydrogenase: AO9_03765.
* Glycerone phosphate <=> D-Fructose 1,6-bisphosphate. D-Fructose 1,6-bisphosphate <=> Glycerone phosphate + D-Glyceraldehyde 3-phosphate (R01068, EC 4.1.2.13). Catalysed by fructose-bisphosphate aldolase, class I: AO9_02615.
* D-Fructose 6-phosphate => D-Fructose 1,6-bisphosphate. ATP + D-Fructose 6-phosphate <=> ADP + D-Fructose 1,6-bisphosphate (R00756, EC 2.7.1.11). Catalysed by 6-phosphofructokinase 1: AO9_03120.
* L-Serine => 5,10-Methylenetetrahydromethanopterin. L-Serine + 5,6,7,8-Tetrahydromethanopterin <=> 5,10-Methylenetetrahydromethanopterin + Glycine + H2O (R09099, EC 2.1.2.1). Catalysed by glycine hydroxymethyltransferase: AO9_01205.
* 2-Phospho-D-glycerate <=> 3-Phospho-D-glycerate (R01518, EC 5.4.2.11). Catalysed by 2,3-bisphosphoglycerate-dependent phosphoglycerate mutase: AO9_04645.
